Path2Models BMID000000140581: Propanoate metabolism
Organism: Rhodopseudomonas palustris (strain BisB18)
30 reactions and 61 genes.
The model assigns no subsystems; reactions are grouped by the KEGG pathway of their KEGG reaction, so a group may be only a fragment of its pathway. Arrows are two-way because the pipeline did not curate directions.

1. Acetyl-CoA:carbon-dioxide ligase (ADP-forming), EC 6.4.1.2
   H(+) + malonyl-CoA(5-) + ADP + phosphate <-> acetyl-CoA(4-) + ATP + bicarbonate  (intracellular)
   Genes: RPC_0390 or RPC_0528 or RPC_2868 or RPC_2869

2. Propanoyl-CoA:carbon-dioxide ligase (ADP-forming), EC 6.4.1.3
   H(+) + (S)-methylmalonyl-CoA(5-) + ADP + phosphate <-> ATP + bicarbonate + propionyl-CoA(4-)  (intracellular)
   Genes: RPC_3352 or RPC_3397

3. (S)-Methylmalonate semialdehyde:NAD+ oxidoreductase (CoA-propanoylating), EC 1.2.1.27
   CoA + NAD(+) + (S)-methylmalonate semialdehyde <-> NADH(2-) + CO(2) + propionyl-CoA(4-)  (intracellular)
   Genes: RPC_3095

4. 3-Oxopropanoate:NAD+ oxidoreductase (decarboxylating, CoA-acetylating), EC 1.2.1.-, 1.2.1.18, 1.2.1.27
   CoA + 3-oxopropanoate + NAD(+) <-> NADH(2-) + CO(2) + acetyl-CoA(4-)  (intracellular)
   Genes: RPC_3095 or MetaCyc_GH3E_3133_MONOMER

5. Acetyl-CoA:acetyl-CoA C-acetyltransferase, EC 2.3.1.16, 2.3.1.9
   CoA + acetoacetyl-CoA(4-) <-> 2 acetyl-CoA(4-)  (intracellular)
   Genes: RPC_0504 or RPC_0636 or RPC_0641 or RPC_0736 or RPC_0832 or RPC_1050 or RPC_2005 or RPC_2194 or RPC_2228 or RPC_3100

6. 3-Oxopropanoate:NADP+ oxidoreductase (decarboxylating, CoA-acetylating), EC 1.2.1.-, 1.2.1.18
   CO(2) + acetyl-CoA(4-) + NADPH <-> CoA + 3-oxopropanoate + NADP(+)  (intracellular)
   Genes: RPC_3095

7. L-Alanine:3-oxopropanoate aminotransferase, EC 2.6.1.18
   3-oxopropanoate + L-alanine zwitterion <-> beta-alanine zwitterion + pyruvate  (intracellular)
   Genes: RPC_0894 or RPC_3494 or MetaCyc_GH3E_906_MONOMER

8. beta-alanine:2-oxoglutarate aminotransferase, EC 2.6.1.19, 2.6.1.55
   3-oxopropanoate + L-glutamate <-> beta-alanine zwitterion + 2-oxoglutarate  (intracellular)
   Genes: RPC_3494 or RPC_0894 or MetaCyc_GH3E_3539_MONOMER

9. (2S,3R)-3-hydroxybutane-1,2,3-tricarboxylate pyruvate-lyase (succinate-forming), EC 4.1.3.30
   pyruvate + succinate(2-) <-> (2S,3R)-3-hydroxybutane-1,2,3-tricarboxylate  (intracellular)
   Genes: MetaCyc_GH3E_3557_MONOMER

10. (2S,3R)-3-Hydroxybutane-1,2,3-tricarboxylate hydro-lyase, EC 4.2.1.99
   (2S,3R)-3-hydroxybutane-1,2,3-tricarboxylate <-> (Z)-but-2-ene-1,2,3-tricarboxylate + H2O  (intracellular)

11. 2-Hydroxybutane-1,2,3-tricarboxylate hydro-lyase, EC 4.2.1.79
   (2R,3S)-2-methylcitrate <-> (Z)-but-2-ene-1,2,3-tricarboxylate + H2O  (intracellular)
   Genes: RPC_3512

12. 3-oxopropanoate:NADP+ oxidoreductase (CoA-malonylating), EC 1.2.1.-, 1.2.1.18, 1.2.1.75
   H(+) + malonyl-CoA(5-) + NADPH <-> CoA + 3-oxopropanoate + NADP(+)  (intracellular)
   Genes: RPC_3095

13. Propan-2-ol:NADP+ oxidoreductase, EC 1.1.1.2, 1.1.1.80
   H(+) + acetone + NADPH <-> propan-2-ol + NADP(+)  (intracellular)
   Genes: MetaCyc_GH3E_1237_MONOMER

14. Acetoacetyl-CoA:acetate CoA-transferase, EC 2.8.3.8
   acetoacetate + acetyl-CoA(4-) <-> acetoacetyl-CoA(4-) + acetate  (intracellular)
   Genes: RPC_0637 or RPC_0829 or RPC_2003 or RPC_2004

15. propanal:NAD+ oxidoreductase (CoA-acylating), EC 1.2.1.10, 1.2.1.27
   H(+) + NADH(2-) + propionyl-CoA(4-) <-> CoA + NAD(+) + propanal  (intracellular)
   Genes: RPC_1174

16. 3-Oxopropanoate:NAD+ oxidoreductase (decarboxylating, CoA-acetylating), EC 1.2.1.18
   H(+) + NADH(2-) + (R)-methylmalonyl-CoA(5-) <-> CoA + NAD(+) + (S)-methylmalonate semialdehyde  (intracellular)
   Genes: RPC_3095

17. Propane-1,3-diol:NAD+ 1-oxidoreductase, EC 1.1.1.1, 1.1.1.202
   H(+) + NADH(2-) + propanal <-> propan-1-ol + NAD(+)  (intracellular)
   Genes: MetaCyc_GH3E_4549_MONOMER

18. propanoyl-CoA:phosphate propanoyltransferase, EC 2.3.1.8, 2.3.1.n10
   CoA + propanoyl phosphate <-> propionyl-CoA(4-) + phosphate  (intracellular)
   Genes: RPC_0834 or RPC_2007

19. propanoyl-CoA:formate C-propanoyltransferase, EC 2.3.1.54
   formate + propionyl-CoA(4-) <-> CoA + 2-oxobutanoate  (intracellular)
   Genes: RPC_1080 or RPC_1163 or RPC_2980

20. Propionyladenylate:CoA propionyltransferase, EC 6.2.1.1, 6.2.1.17
   H(+) + AMP + propionyl-CoA(4-) <-> CoA + propanoyl-AMP(1-)  (intracellular)
   Genes: RPC_4396 or RPC_0042 or RPC_3090

21. ATP:propanoate adenylyltransferase, EC 2.8.3.1, 6.2.1.1, 6.2.1.17
   H(+) + ATP + propionate <-> diphosphate(3-) + propanoyl-AMP(1-)  (intracellular)
   Genes: RPC_4396 or RPC_0042 or RPC_3090

22. propanoyl-CoA:oxaloacetate C-propanoyltransferase (thioester-hydrolysing, 1-carboxyethyl-forming), EC 2.3.3.5, 4.1.3.31
   H2O + oxaloacetate + propionyl-CoA(4-) <-> H(+) + (2R,3S)-2-methylcitrate + CoA  (intracellular)
   Genes: RPC_3511

23. Propanoyl-CoA:(acceptor) 2,3-oxidoreductase, EC 1.3.8.7, 1.3.99.3
   Electron-transferring flavoprotein + propionyl-CoA(4-) <-> a reduced electron-transfer flavoprotein + acryloyl-CoA(4-)  (intracellular)
   Genes: RPC_0737 or RPC_2051 or RPC_2197 or RPC_4699

24. 3-Hydroxypropionyl-CoA hydro-lyase, EC 4.2.1.116, 4.2.1.17
   H2O + acryloyl-CoA(4-) <-> 3-hydroxypropanoyl-CoA(4-)  (intracellular)
   Genes: RPC_0344 or RPC_0735 or RPC_1036 or RPC_1738 or RPC_3092

25. R03158, EC 3.1.2.4
   H(+) + CoA + 3-hydroxypropanoate <-> 3-hydroxypropanoyl-CoA(4-) + H2O  (intracellular)
   Genes: RPC_2193

26. ATP:propanoate phosphotransferase, EC 2.7.2.1, 2.7.2.15
   ATP + propionate <-> propanoyl phosphate + ADP  (intracellular)
   Genes: RPC_0642 or RPC_0833 or RPC_1078 or RPC_1180 or RPC_2006 or RPC_3806

27. Succinate:CoA ligase (ADP-forming), EC 6.2.1.4, 6.2.1.5
   ADP + phosphate + succinyl-CoA(5-) <-> CoA + succinate(2-) + ATP  (intracellular)
   Genes: RPC_0192 or RPC_0193

28. Succinate:CoA ligase (GDP-forming), EC 6.2.1.4
   H(+) + CoA + succinate(2-) + GTP <-> GDP(2-) + phosphate + succinyl-CoA(5-)  (intracellular)
   Genes: RPC_0192 or RPC_0193

29. (R)-Methylmalonyl-CoA CoA-carbonylmutase, EC 5.4.99.2
   succinyl-CoA(5-) <-> (R)-methylmalonyl-CoA(5-)  (intracellular)
   Genes: RPC_1760 or RPC_1762

30. Methylmalonyl-CoA epimerase, EC 5.1.99.1
   (R)-methylmalonyl-CoA(5-) <-> (S)-methylmalonyl-CoA(5-)  (intracellular)
   Genes: RPC_2420

Genes: RPC_0192, RPC_0193, RPC_0504, RPC_0636, RPC_0641, RPC_0736, RPC_0832, RPC_1050, RPC_2005, RPC_2194, RPC_2228, RPC_3100, RPC_1760, RPC_1762, RPC_2420, RPC_3352, RPC_3397, RPC_3095, RPC_0344, RPC_0735, RPC_1036, RPC_1738, RPC_3092, MetaCyc_GH3E_3133_MONOMER, RPC_0894, RPC_3494, MetaCyc_GH3E_906_MONOMER, MetaCyc_GH3E_3539_MONOMER, RPC_1174, RPC_0390, RPC_0528, RPC_2868, RPC_2869, RPC_0834, RPC_2007, RPC_1080, RPC_1163, RPC_2980, RPC_3512, RPC_4396, RPC_0042, RPC_3090, RPC_0642, RPC_0833, RPC_1078, RPC_1180, RPC_2006, RPC_3806, RPC_3511, RPC_0737, RPC_2051, RPC_2197, RPC_4699, RPC_0637, RPC_0829, RPC_2003, RPC_2004, RPC_2193, MetaCyc_GH3E_1237_MONOMER, MetaCyc_GH3E_4549_MONOMER, MetaCyc_GH3E_3557_MONOMER